One subsystem of Path2Models BMID000000141337, a genome-scale metabolic model of Chloroherpeton thalassium (strain ATCC 35110 / GB-78): 4 reactions and 6 genes.
The model assigns no subsystems; reactions are grouped by the KEGG pathway of their KEGG reaction, so a group may be only a fragment of its pathway. Arrows are two-way because the pipeline did not curate directions.

reaction | equation | compartment | EC | gene rule | PMID
Hydrogen selenide:NADP+ oxidoreductase | 2 H(+) + 3 H2O + 3 NADP(+) + hydrogen selenide ⇌ 5 H(+) + selenous acid + 3 NADPH | intracellular | 1.8.1.2, 1.8.1.9 | Ctha_0950 or Ctha_1266 or Ctha_1918 or Ctha_2529 | -
Selenomethionine:tRNAMet ligase (AMP-forming) | diphosphate(3-) + AMP + Sem-tRNA(Met) ⇌ L-selenomethionine + ATP + tRNA(Met) | intracellular | 6.1.1.10 | Ctha_1727 | -
5-methyltetrahydropteroyltri-L-glutamate:L-selenohomocysteine Se-methyltransferase | 5 H(+) + L-selenomethionine + tetrahydropteroyltri-L-glutamate(4-) ⇌ 5 H(+) + selenohomocysteine + 5-methyltetrahydropteroyltri-L-glutamate(4-) | intracellular | 2.1.1.13, 2.1.1.14 | Ctha_0321 | -
methaneselenol:NADP+ oxidoreductase | 2 H2O + 2 NADP(+) + methylselenol ⇌ 2 H(+) + Methylselenic acid + 2 NADPH | intracellular | 1.8.1.9 | Ctha_0950 or Ctha_1266 or Ctha_1918 or Ctha_2529 | -

Genes: Ctha_0950, Ctha_1266, Ctha_1918, Ctha_2529, Ctha_1727, Ctha_0321

Subsystem: Selenocompound metabolism